Stilbenoid, diarylheptanoid and gingerol biosynthesis in Gramella forsetii (strain KT0803)
Subsystem of Path2Models BMID000000140425, a genome-scale metabolic model of Gramella forsetii (strain KT0803). It holds 1 reaction and 1 gene.
The model assigns no subsystems; reactions are grouped by the KEGG pathway of their KEGG reaction, so a group may be only a fragment of its pathway. Arrows are two-way because the pipeline did not curate directions.

- piceatannol ⇌ trans-resveratrol in the intracellular. R04257 (EC 1.14.-.-), encoded by GFO_0170. KEGG R04257.